Biosynthesis of cofactors - Corynebacterium variabile
KEGG pathway cva01240
Organism: Corynebacterium variabile (Prokaryotes > Bacteria > Actinomycetota > Corynebacterium)
The steps and any description are KEGG's general ones. This genome's genes are matched to them by orthology.
Class: Pathway map

Heme biosynthesis, bacteria, glutamyl-tRNA => coproporphyrin III => heme (module M00926, complete in this genome)
Step 1: L-Glutamyl-tRNA(Glu) => (S)-4-Amino-5-oxopentanoate. L-Glutamyl-tRNA(Glu) + NADPH + H+ <=> (S)-4-Amino-5-oxopentanoate + tRNA(Glu) + NADP+ (R04109, EC 1.2.1.70). Catalysed by glutamyl-tRNA reductase: hemA (CVAR_2740).
Step 2: (S)-4-Amino-5-oxopentanoate => 5-Aminolevulinate. 5-Aminolevulinate <=> (S)-4-Amino-5-oxopentanoate (R02272, EC 5.4.3.8). Catalysed by glutamate-1-semialdehyde 2,1-aminomutase: hemL (CVAR_2731).
Step 3: 5-Aminolevulinate => Porphobilinogen. 2 5-Aminolevulinate <=> Porphobilinogen + 2 H2O (R00036, EC 4.2.1.24). Catalysed by porphobilinogen synthase: hemB (CVAR_2735).
Step 4: Porphobilinogen => Hydroxymethylbilane. 4 Porphobilinogen + H2O <=> Hydroxymethylbilane + 4 Ammonia (R00084, EC 2.5.1.61). Catalysed by hydroxymethylbilane synthase: hemC (CVAR_2739).
Step 5: Hydroxymethylbilane => Uroporphyrinogen III. Hydroxymethylbilane <=> Uroporphyrinogen III + H2O (R03165, EC 4.2.1.75). Catalysed by uroporphyrinogen-III synthase: CVAR_2367; uroporphyrinogen III methyltransferase / synthase: hemD (CVAR_2738).
Step 6: Uroporphyrinogen III => Coproporphyrinogen III. Uroporphyrinogen III <=> Coproporphyrinogen III + 4 CO2 (R03197, EC 4.1.1.37). Catalysed by uroporphyrinogen decarboxylase: hemE (CVAR_1568).
Step 7: Coproporphyrinogen III => Coproporphyrin III. Coproporphyrinogen III + 3 Oxygen <=> Coproporphyrin III + 3 Hydrogen peroxide (R04178, EC 1.3.3.15). Catalysed by protoporphyrinogen/coproporphyrinogen III oxidase: hemG (CVAR_1567).
Step 8: Coproporphyrin III => Fe-coproporphyrin III. Fe-coproporphyrin III + 2 H+ <=> Coproporphyrin III + Fe2+ (R11329, EC 4.99.1.9). Catalysed by protoporphyrin/coproporphyrin ferrochelatase: hemH2 (CVAR_0658), hemH1 (CVAR_2494).
Step 9: Fe-coproporphyrin III => Heme. Fe-coproporphyrin III + 2 Hydrogen peroxide <=> Heme + 2 CO2 + 4 H2O (R11522, EC 1.3.98.5). Catalysed by hydrogen peroxide-dependent heme synthase: CVAR_1566.

Siroheme biosynthesis, glutamyl-tRNA => siroheme (module M00846, complete in this genome)
Step 1: L-Glutamyl-tRNA(Glu) => (S)-4-Amino-5-oxopentanoate. Reaction R04109 (hemA), as in step 1 of module M00926.
Step 2: (S)-4-Amino-5-oxopentanoate => 5-Aminolevulinate. Reaction R02272 (hemL), as in step 2 of module M00926.
Step 3: 5-Aminolevulinate => Porphobilinogen. Reaction R00036 (hemB), as in step 3 of module M00926.
Step 4: Porphobilinogen => Hydroxymethylbilane. Reaction R00084 (hemC), as in step 4 of module M00926.
Step 5: Hydroxymethylbilane => Uroporphyrinogen III. Reaction R03165 (CVAR_2367, hemD), as in step 5 of module M00926.
Step 6: Uroporphyrinogen III => Precorrin 2. 2 S-Adenosyl-L-methionine + Uroporphyrinogen III <=> 2 S-Adenosyl-L-homocysteine + Precorrin 2 (R03194, EC 2.1.1.107). Catalysed by uroporphyrin-III C-methyltransferase / precorrin-2 dehydrogenase / sirohydrochlorin ferrochelatase: CVAR_2366; uroporphyrin-III C-methyltransferase: CVAR_1650; uroporphyrinogen III methyltransferase / synthase: hemD.
Step 7: Precorrin 2 => Sirohydrochlorin. Precorrin 2 + NAD+ <=> Sirohydrochlorin + NADH + H+ (R03947, EC 1.3.1.76). Catalysed by uroporphyrin-III C-methyltransferase / precorrin-2 dehydrogenase / sirohydrochlorin ferrochelatase: CVAR_2366.
Step 8: Sirohydrochlorin => Siroheme. Siroheme + 2 H+ <=> Fe2+ + Sirohydrochlorin (R02864, EC 4.99.1.4). Catalysed by uroporphyrin-III C-methyltransferase / precorrin-2 dehydrogenase / sirohydrochlorin ferrochelatase: CVAR_2366.

Tetrahydrofolate biosynthesis, GTP => THF (module M00126, complete in this genome)
Step 1: GTP => Formamidopyrimidine nucleoside triphosphate. GTP + H2O <=> Formamidopyrimidine nucleoside triphosphate (R00428, EC 3.5.4.16). Catalysed by GTP cyclohydrolase IA: folE (CVAR_0485).
Step 2: Formamidopyrimidine nucleoside triphosphate => 2,5-Diaminopyrimidine nucleoside triphosphate. Formamidopyrimidine nucleoside triphosphate + H2O <=> 2,5-Diaminopyrimidine nucleoside triphosphate + Formate (R05046, EC 3.5.4.16). Catalysed by GTP cyclohydrolase IA: folE.
Step 3: 2,5-Diaminopyrimidine nucleoside triphosphate <=> 2,5-Diamino-6-(5'-triphosphoryl-3',4'-trihydroxy-2'-oxopentyl)-amino-4-oxopyrimidine (R05048, EC 3.5.4.16). Catalysed by GTP cyclohydrolase IA: folE.
Step 4: 2,5-Diamino-6-(5'-triphosphoryl-3',4'-trihydroxy-2'-oxopentyl)-amino-4-oxopyrimidine => 7,8-Dihydroneopterin 3'-triphosphate. 7,8-Dihydroneopterin 3'-triphosphate + H2O <=> 2,5-Diamino-6-(5'-triphosphoryl-3',4'-trihydroxy-2'-oxopentyl)-amino-4-oxopyrimidine (R04639, EC 3.5.4.16). Catalysed by GTP cyclohydrolase IA: folE.
Step 5: 7,8-Dihydroneopterin 3'-triphosphate => Dihydroneopterin phosphate. Reaction R04638. No gene is listed for this step.
Step 6: Dihydroneopterin phosphate => 7,8-Dihydroneopterin. Reaction R04621. No gene is listed for this step.
Alternative to steps 5-6: 7,8-Dihydroneopterin 3'-triphosphate => 7,8-Dihydroneopterin. 7,8-Dihydroneopterin 3'-triphosphate + 3 H2O <=> 7,8-Dihydroneopterin + 3 Orthophosphate (R04620, EC 3.1.3.1). Catalysed by alkaline phosphatase: phoA (CVAR_0147); alkaline phosphatase D: CVAR_2451.
Step 7: 7,8-Dihydroneopterin => 6-(Hydroxymethyl)-7,8-dihydropterin. 7,8-Dihydroneopterin <=> Glycolaldehyde + 6-(Hydroxymethyl)-7,8-dihydropterin (R03504, EC 4.1.2.25). Catalysed by 7,8-dihydroneopterin aldolase/epimerase/oxygenase: CVAR_0487.
Step 8: 6-(Hydroxymethyl)-7,8-dihydropterin => 6-Hydroxymethyl-7,8-dihydropterin diphosphate. ATP + 6-(Hydroxymethyl)-7,8-dihydropterin <=> AMP + 6-Hydroxymethyl-7,8-dihydropterin diphosphate (R03503, EC 2.7.6.3). Catalysed by 2-amino-4-hydroxy-6-hydroxymethyldihydropteridine diphosphokinase: folK (CVAR_0488).
Step 9: From the product of step 7: 6-(Hydroxymethyl)-7,8-dihydropterin => Dihydropteroate. 6-(Hydroxymethyl)-7,8-dihydropterin + 4-Aminobenzoate <=> Dihydropteroate + H2O (R03066, EC 2.5.1.15). Catalysed by dihydropteroate synthase: folP (CVAR_0486).
Step 10: From the product of step 8: 6-Hydroxymethyl-7,8-dihydropterin diphosphate => Dihydropteroate. 6-Hydroxymethyl-7,8-dihydropterin diphosphate + 4-Aminobenzoate <=> Diphosphate + Dihydropteroate (R03067, EC 2.5.1.15). Catalysed by dihydropteroate synthase: folP.
Step 11: Dihydropteroate => Dihydrofolate. ATP + Dihydropteroate + L-Glutamate <=> ADP + Orthophosphate + Dihydrofolate (R02237, EC 6.3.2.12, 6.3.2.17). Catalysed by dihydrofolate synthase / folylpolyglutamate synthase: CVAR_0913.
Step 12: Dihydrofolate <=> Tetrahydrofolate. Tetrahydrofolate + NAD+ <=> Dihydrofolate + NADH + H+ (R00936, EC 1.5.1.3). Catalysed by dihydrofolate reductase: folA (CVAR_3047). Alternatively: Tetrahydrofolate + NADP+ <=> Dihydrofolate + NADPH + H+ (R00939, EC 1.5.1.3). Catalysed by dihydrofolate reductase: folA.

Pyrimidine ribonucleotide biosynthesis, UMP => UDP/UTP,CDP/CTP (module M00052, complete in this genome)
Step 1: UMP <=> UDP. ATP + UMP <=> ADP + UDP (R00158, EC 2.7.4.22). Catalysed by uridylate kinase: pyrH (CVAR_1701).
Step 2: UDP <=> UTP. ATP + UDP <=> ADP + UTP (R00156, EC 2.7.4.6). Catalysed by nucleoside-diphosphate kinase: ndk (CVAR_0918).
Step 3: UTP => CTP. ATP + UTP + Ammonia <=> ADP + Orthophosphate + CTP (R00571, EC 6.3.4.2). Catalysed by CTP synthase: pyrG (CVAR_1274). Alternatively: ATP + UTP + L-Glutamine + H2O <=> ADP + Orthophosphate + CTP + L-Glutamate (R00573, EC 6.3.4.2). Catalysed by CTP synthase: pyrG.
Step 4: CTP <=> CDP. ATP + CDP <=> ADP + CTP (R00570, EC 2.7.4.6). Catalysed by nucleoside-diphosphate kinase: ndk.

Pantothenate biosynthesis, valine/L-aspartate => pantothenate (module M00119, complete in this genome)
Step 1: L-Valine <=> 3-Methyl-2-oxobutanoic acid. L-Valine + 2-Oxoglutarate <=> 3-Methyl-2-oxobutanoic acid + L-Glutamate (R01214, EC 2.6.1.42). Catalysed by branched-chain amino acid aminotransferase: ilvE (CVAR_1125).
Step 2: 3-Methyl-2-oxobutanoic acid => 2-Dehydropantoate. 5,10-Methylenetetrahydrofolate + 3-Methyl-2-oxobutanoic acid + H2O <=> Tetrahydrofolate + 2-Dehydropantoate (R01226, EC 2.1.2.11). Catalysed by 3-methyl-2-oxobutanoate hydroxymethyltransferase: panB (CVAR_1096).
Step 3: 2-Dehydropantoate => (R)-Pantoate. (R)-Pantoate + NADP+ <=> 2-Dehydropantoate + NADPH + H+ (R02472, EC 1.1.1.169). Catalysed by 2-dehydropantoate 2-reductase: panE (CVAR_1319).
Step 4: New starting compound: L-Aspartate => beta-Alanine. L-Aspartate <=> beta-Alanine + CO2 (R00489, EC 4.1.1.11). Catalysed by aspartate 1-decarboxylase: panD1 (CVAR_0493), panD2 (CVAR_2846).
Step 5: (R)-Pantoate + beta-Alanine => Pantothenate. ATP + (R)-Pantoate + beta-Alanine <=> AMP + Diphosphate + Pantothenate (R02473, EC 6.3.2.1). Catalysed by pantoate--beta-alanine ligase: panC (CVAR_0492).

Coenzyme A biosynthesis, pantothenate => CoA (module M00120, complete in this genome)
Step 1: Pantothenate => D-4'-Phosphopantothenate. ATP + Pantothenate <=> ADP + D-4'-Phosphopantothenate (R03018, EC 2.7.1.33). Catalysed by type I pantothenate kinase: CVAR_1938.
Step 2: D-4'-Phosphopantothenate => (R)-4'-Phosphopantothenoyl-L-cysteine. CTP + D-4'-Phosphopantothenate + L-Cysteine <=> CMP + Diphosphate + (R)-4'-Phosphopantothenoyl-L-cysteine (R04231, EC 6.3.2.5). Catalysed by phosphopantothenoylcysteine decarboxylase / phosphopantothenate---cysteine ligase: dfp (CVAR_1501).
Step 3: (R)-4'-Phosphopantothenoyl-L-cysteine => Pantetheine 4'-phosphate. (R)-4'-Phosphopantothenoyl-L-cysteine <=> Pantetheine 4'-phosphate + CO2 (R03269, EC 4.1.1.36). Catalysed by phosphopantothenoylcysteine decarboxylase / phosphopantothenate---cysteine ligase: dfp.
Step 4: Pantetheine 4'-phosphate => Dephospho-CoA. ATP + Pantetheine 4'-phosphate <=> Diphosphate + Dephospho-CoA (R03035, EC 2.7.7.3). Catalysed by pantetheine-phosphate adenylyltransferase: coaD (CVAR_1736).
Step 5: Dephospho-CoA => CoA. ATP + Dephospho-CoA <=> ADP + CoA (R00130, EC 2.7.1.24). Catalysed by dephospho-CoA kinase: coaE (CVAR_1235).

Biotin biosynthesis, pimeloyl-ACP/CoA => biotin (module M00123, complete in this genome)
Step 1: Pimeloyl-[acyl-carrier protein] => 8-Amino-7-oxononanoate. Pimeloyl-[acyl-carrier protein] + L-Alanine <=> 8-Amino-7-oxononanoate + Acyl-carrier protein + CO2 (R10124, EC 2.3.1.47). Catalysed by 8-amino-7-oxononanoate synthase: CVAR_2406.
Step 2: New starting compound: Pimeloyl-CoA => 8-Amino-7-oxononanoate. Pimeloyl-CoA + L-Alanine <=> 8-Amino-7-oxononanoate + CoA + CO2 (R03210, EC 2.3.1.47). Catalysed by 8-amino-7-oxononanoate synthase: CVAR_2406.
Step 3: 8-Amino-7-oxononanoate => 7,8-Diaminononanoate. S-Adenosyl-L-methionine + 8-Amino-7-oxononanoate <=> S-Adenosyl-4-methylthio-2-oxobutanoate + 7,8-Diaminononanoate (R03231, EC 2.6.1.62). Catalysed by adenosylmethionine---8-amino-7-oxononanoate aminotransferase: bioA (CVAR_1289).
Step 4: 7,8-Diaminononanoate => Dethiobiotin. ATP + 7,8-Diaminononanoate + CO2 <=> ADP + Orthophosphate + Dethiobiotin (R03182, EC 6.3.3.3). Catalysed by dethiobiotin synthetase: CVAR_1290.
Step 5: Dethiobiotin => Biotin. Dethiobiotin + Sulfur donor + 2 S-Adenosyl-L-methionine + 2 e- + 2 H+ <=> Biotin + 2 L-Methionine + 2 5'-Deoxyadenosine (R01078, EC 2.8.1.6). Catalysed by biotin synthase: bioB (CVAR_1088).

Adenine ribonucleotide biosynthesis, IMP => ADP,ATP (module M00049, complete in this genome)
Step 1: IMP => N6-(1,2-Dicarboxyethyl)-AMP. GTP + IMP + L-Aspartate <=> GDP + Orthophosphate + N6-(1,2-Dicarboxyethyl)-AMP (R01135, EC 6.3.4.4). Catalysed by adenylosuccinate synthase: purA (CVAR_0408).
Step 2: N6-(1,2-Dicarboxyethyl)-AMP => AMP. N6-(1,2-Dicarboxyethyl)-AMP <=> Fumarate + AMP (R01083, EC 4.3.2.2). Catalysed by adenylosuccinate lyase: purB (CVAR_0549).
Step 3: AMP => ADP. ATP + AMP <=> 2 ADP (R00127, EC 2.7.4.3). Catalysed by adenylate kinase: adk (CVAR_2333).
Step 4: ADP => ATP. ATP + NDP <=> ADP + Nucleoside triphosphate (R00331, EC 2.7.4.6). Catalysed by nucleoside-diphosphate kinase: ndk.

Lipoic acid biosynthesis, plants and bacteria, octanoyl-ACP => dihydrolipoyl-E2/H (module M00881, complete in this genome)
Step 1: Octanoyl-[acp] => [Lipoyl-carrier protein E2]-N6-octanoyl-L-lysine. Octanoyl-[acp] + Lipoyl-carrier protein E2 <=> [Lipoyl-carrier protein E2]-N6-octanoyl-L-lysine + Acyl-carrier protein (R12427, EC 2.3.1.181). Catalysed by lipoyl(octanoyl) transferase: lipB (CVAR_1122).
Step 2: [Lipoyl-carrier protein E2]-N6-octanoyl-L-lysine => Enzyme N6-(dihydrolipoyl)lysine. [Lipoyl-carrier protein E2]-N6-octanoyl-L-lysine + [Fe-S] cluster scaffold protein carrying a [4Fe-4S]2+ cluster + 2 S-Adenosyl-L-methionine + 2 Reduced [2Fe-2S] ferredoxin + 8 H+ <=> Enzyme N6-(dihydrolipoyl)lysine + [Fe-S] cluster scaffold protein + 2 Hydrogen sulfide + 4 Fe2+ + 2 L-Methionine + 2 5'-Deoxyadenosine + 2 Oxidized [2Fe-2S] ferredoxin (R12423, EC 2.8.1.8). Catalysed by lipoyl synthase: lipA (CVAR_1121).
Step 3: From the substrate of step 1: Octanoyl-[acp] => [Glycine cleavage system H]-N6-octanoyl-L-lysine. Octanoyl-[acp] + Glycine cleavage system H <=> [Glycine cleavage system H]-N6-octanoyl-L-lysine + Acyl-carrier protein (R12428, EC 2.3.1.181). Catalysed by lipoyl(octanoyl) transferase: lipB.
Step 4: [Glycine cleavage system H]-N6-octanoyl-L-lysine => Dihydrolipoylprotein. [Glycine cleavage system H]-N6-octanoyl-L-lysine + [Fe-S] cluster scaffold protein carrying a [4Fe-4S]2+ cluster + 2 S-Adenosyl-L-methionine + 2 Reduced [2Fe-2S] ferredoxin + 8 H+ <=> Dihydrolipoylprotein + [Fe-S] cluster scaffold protein + 2 Hydrogen sulfide + 4 Fe2+ + 2 L-Methionine + 2 5'-Deoxyadenosine + 2 Oxidized [2Fe-2S] ferredoxin (R12424, EC 2.8.1.8). Catalysed by lipoyl synthase: lipA.

Heme biosynthesis, plants and bacteria, glutamate => heme (module M00121, partly present)
Step 1: L-Glutamate => L-Glutamyl-tRNA(Glu). tRNA(Glu) + L-Glutamate + ATP <=> L-Glutamyl-tRNA(Glu) + Diphosphate + AMP (R05578, EC 6.1.1.17). Catalysed by glutamyl-tRNA synthetase: gltS (CVAR_1754), CVAR_2544.
Step 2: L-Glutamyl-tRNA(Glu) => (S)-4-Amino-5-oxopentanoate. Reaction R04109 (hemA), as in step 1 of module M00926.
Step 3: (S)-4-Amino-5-oxopentanoate => 5-Aminolevulinate. Reaction R02272 (hemL), as in step 2 of module M00926.
Step 4: 5-Aminolevulinate => Porphobilinogen. Reaction R00036 (hemB), as in step 3 of module M00926.
Step 5: Porphobilinogen => Hydroxymethylbilane. Reaction R00084 (hemC), as in step 4 of module M00926.
Step 6: Hydroxymethylbilane => Uroporphyrinogen III. Reaction R03165 (CVAR_2367, hemD), as in step 5 of module M00926.
Step 7: Uroporphyrinogen III => Coproporphyrinogen III. Reaction R03197 (hemE), as in step 6 of module M00926.
Step 8: Coproporphyrinogen III => Protoporphyrinogen IX. Reaction R03220 or R06895. No gene is listed for this step.
Step 9: Protoporphyrinogen IX => Protoporphyrin. Protoporphyrinogen IX + 3 Oxygen <=> Protoporphyrin + 3 Hydrogen peroxide (R03222, EC 1.3.3.4). Catalysed by protoporphyrinogen/coproporphyrinogen III oxidase: hemG.
Step 10: Protoporphyrin => Heme. Protoporphyrin + Fe2+ <=> Heme + 2 H+ (R00310, EC 4.98.1.1). Catalysed by protoporphyrin/coproporphyrin ferrochelatase: hemH2, hemH1.

Riboflavin biosynthesis, plants and bacteria, GTP => riboflavin/FMN/FAD (module M00125, partly present)
Step 1: GTP => 2,5-Diamino-6-(5-phospho-D-ribosylamino)pyrimidin-4(3H)-one. GTP + 4 H2O <=> Formate + 2,5-Diamino-6-(5-phospho-D-ribosylamino)pyrimidin-4(3H)-one + 2 Orthophosphate (R00425, EC 3.5.4.25). Catalysed by 3,4-dihydroxy 2-butanone 4-phosphate synthase / GTP cyclohydrolase II: ribAB (CVAR_1490).
Step 2: 2,5-Diamino-6-(5-phospho-D-ribosylamino)pyrimidin-4(3H)-one => 5-Amino-6-(5'-phosphoribosylamino)uracil. 2,5-Diamino-6-(5-phospho-D-ribosylamino)pyrimidin-4(3H)-one + H2O <=> 5-Amino-6-(5'-phosphoribosylamino)uracil + Ammonia (R03459, EC 3.5.4.26). Catalysed by diaminohydroxyphosphoribosylaminopyrimidine deaminase / 5-amino-6-(5-phosphoribosylamino)uracil reductase: ribD (CVAR_1492).
Step 3: 5-Amino-6-(5'-phosphoribosylamino)uracil => 5-Amino-6-(5'-phospho-D-ribitylamino)uracil. 5-Amino-6-(5'-phospho-D-ribitylamino)uracil + NADP+ <=> 5-Amino-6-(5'-phosphoribosylamino)uracil + NADPH + H+ (R03458, EC 1.1.1.193). Catalysed by diaminohydroxyphosphoribosylaminopyrimidine deaminase / 5-amino-6-(5-phosphoribosylamino)uracil reductase: ribD.
Step 4: 5-Amino-6-(5'-phospho-D-ribitylamino)uracil => 5-Amino-6-(1-D-ribitylamino)uracil. Reaction R07280. No gene is listed for this step.
Step 5: New starting compound: D-Ribulose 5-phosphate => L-3,4-Dihydroxybutan-2-one 4-phosphate. D-Ribulose 5-phosphate <=> L-3,4-Dihydroxybutan-2-one 4-phosphate + Formate (R07281, EC 4.1.99.12). Catalysed by 3,4-dihydroxy 2-butanone 4-phosphate synthase / GTP cyclohydrolase II: ribAB.
Step 6: 5-Amino-6-(1-D-ribitylamino)uracil + L-3,4-Dihydroxybutan-2-one 4-phosphate => 6,7-Dimethyl-8-(D-ribityl)lumazine. 5-Amino-6-(1-D-ribitylamino)uracil + L-3,4-Dihydroxybutan-2-one 4-phosphate <=> 6,7-Dimethyl-8-(D-ribityl)lumazine + 2 H2O + Orthophosphate (R04457, EC 2.5.1.78). Catalysed by 6,7-dimethyl-8-ribityllumazine synthase: ribH (CVAR_1489).
Step 7: 6,7-Dimethyl-8-(D-ribityl)lumazine => Riboflavin. 2 6,7-Dimethyl-8-(D-ribityl)lumazine <=> Riboflavin + 5-Amino-6-(1-D-ribitylamino)uracil (R00066, EC 2.5.1.9). Catalysed by riboflavin synthase: ribC (CVAR_1491).
Step 8: Riboflavin => FMN. ATP + Riboflavin <=> ADP + FMN (R00549, EC 2.7.1.26). Catalysed by riboflavin kinase / FMN adenylyltransferase: CVAR_1635.
Step 9: FMN => FAD. ATP + FMN <=> Diphosphate + FAD (R00161, EC 2.7.7.2). Catalysed by riboflavin kinase / FMN adenylyltransferase: CVAR_1635.

Menaquinone biosynthesis, chorismate (+ polyprenyl-PP) => menaquinol (module M00116, partly present)
Step 1: Chorismate <=> Isochorismate. Reaction R01717. No gene is listed for this step.
Step 2: Isochorismate => 2-Succinyl-5-enolpyruvyl-6-hydroxy-3-cyclohexene-1-carboxylate. Isochorismate + 2-Oxoglutarate <=> 2-Succinyl-5-enolpyruvyl-6-hydroxy-3-cyclohexene-1-carboxylate + CO2 (R08165, EC 2.2.1.9). Catalysed by 2-succinyl-5-enolpyruvyl-6-hydroxy-3-cyclohexene-1-carboxylate synthase: menD (CVAR_2422).
Step 3: 2-Succinyl-5-enolpyruvyl-6-hydroxy-3-cyclohexene-1-carboxylate => (1R,6R)-6-Hydroxy-2-succinylcyclohexa-2,4-diene-1-carboxylate. Reaction R08166. No gene is listed for this step.
Step 4: (1R,6R)-6-Hydroxy-2-succinylcyclohexa-2,4-diene-1-carboxylate => 2-Succinylbenzoate. 2-Succinylbenzoate + H2O <=> (1R,6R)-6-Hydroxy-2-succinylcyclohexa-2,4-diene-1-carboxylate (R04031, EC 4.2.1.113). Catalysed by o-succinylbenzoate synthase: CVAR_2709.
Step 5: 2-Succinylbenzoate => 2-Succinylbenzoyl-CoA. ATP + 2-Succinylbenzoate + CoA <=> AMP + Diphosphate + 2-Succinylbenzoyl-CoA (R04030, EC 6.2.1.26). Catalysed by o-succinylbenzoate---CoA ligase: CVAR_2713.
Step 6: 2-Succinylbenzoyl-CoA => 1,4-Dihydroxy-2-naphthoyl-CoA. 2-Succinylbenzoyl-CoA <=> 1,4-Dihydroxy-2-naphthoyl-CoA + H2O (R07263, EC 4.1.3.36). Catalysed by naphthoate synthase: menB (CVAR_2710).
Step 7: 1,4-Dihydroxy-2-naphthoyl-CoA => 1,4-Dihydroxy-2-naphthoate. 1,4-Dihydroxy-2-naphthoyl-CoA + H2O <=> 1,4-Dihydroxy-2-naphthoate + CoA (R07262, EC 3.1.2.28). Catalysed by 1,4-dihydroxy-2-naphthoyl-CoA hydrolase: CVAR_1308.
Step 8: 1,4-Dihydroxy-2-naphthoate + all-trans-Polyprenyl diphosphate => Demethylmenaquinol. all-trans-Polyprenyl diphosphate + 1,4-Dihydroxy-2-naphthoate <=> Demethylmenaquinol + Diphosphate + CO2 (R10757, EC 2.5.1.74). Catalysed by 1,4-dihydroxy-2-naphthoate polyprenyltransferase: menA (CVAR_2714).
Step 9: Demethylmenaquinol => Menaquinol. Demethylmenaquinol + S-Adenosyl-L-methionine <=> Menaquinol + S-Adenosyl-L-homocysteine (R09736, EC 2.1.1.163). Catalysed by demethylmenaquinone methyltransferase / 2-methoxy-6-polyprenyl-1,4-benzoquinol methylase: ubiE (CVAR_2419).

De novo pyrimidine biosynthesis, glutamine (+ PRPP) => UMP (module M00051, partly present)
Step 1: L-Glutamine => Carbamoyl phosphate. 2 ATP + L-Glutamine + HCO3- + H2O <=> 2 ADP + Orthophosphate + L-Glutamate + Carbamoyl phosphate (R00575, EC 6.3.5.5). Catalysed by carbamoyl-phosphate synthase large subunit: carB (CVAR_1506); carbamoyl-phosphate synthase small subunit: carA (CVAR_1507).
Step 2: Carbamoyl phosphate => N-Carbamoyl-L-aspartate. Carbamoyl phosphate + L-Aspartate <=> Orthophosphate + N-Carbamoyl-L-aspartate (R01397, EC 2.1.3.2). Catalysed by aspartate carbamoyltransferase catalytic subunit: pyrB (CVAR_1509).
Step 3: N-Carbamoyl-L-aspartate => (S)-Dihydroorotate. (S)-Dihydroorotate + H2O <=> N-Carbamoyl-L-aspartate (R01993, EC 3.5.2.3). Catalysed by dihydroorotase: CVAR_1508.
Step 4: (S)-Dihydroorotate => Orotate. (S)-Dihydroorotate + Quinone <=> Orotate + Hydroquinone (R01868, EC 1.3.5.2). Catalysed by dihydroorotate dehydrogenase: pyrD (CVAR_1448).
Step 5: Orotate + 5-Phospho-alpha-D-ribose 1-diphosphate => Orotidine 5'-phosphate. Orotidine 5'-phosphate + Diphosphate <=> Orotate + 5-Phospho-alpha-D-ribose 1-diphosphate (R01870, EC 2.4.2.10). Catalysed by orotate phosphoribosyltransferase: pyrE (CVAR_0395).
Step 6: Orotidine 5'-phosphate => UMP. Orotidine 5'-phosphate <=> UMP + CO2 (R00965, EC 4.1.1.23). Catalysed by orotidine-5'-phosphate decarboxylase: pyrF (CVAR_1505).

Thiamine biosynthesis, prokaryotes, AIR (+ DXP/glycine) => TMP/TPP (module M00895, partly present)
Step 1: Sulfur-carrier protein => Adenylyl-[sulfur-carrier protein]. Reaction R07459. No gene is listed for this step.
Step 2: Adenylyl-[sulfur-carrier protein] => Thiocarboxy-[sulfur-carrier protein]. Reaction R07461. No gene is listed for this step.
Step 3: New starting compound: Glycine => Iminoglycine. Glycine + Oxygen <=> Iminoglycine + Hydrogen peroxide (R07463, EC 1.4.3.19). Catalysed by glycine oxidase: thiO (CVAR_1109).
Step 4: 1-Deoxy-D-xylulose 5-phosphate + Iminoglycine + Thiocarboxy-[sulfur-carrier protein] => 2-[(2R,5Z)-2-Carboxy-4-methylthiazol-5(2H)-ylidene]ethyl phosphate. 1-Deoxy-D-xylulose 5-phosphate + Iminoglycine + Thiocarboxy-[sulfur-carrier protein] <=> 2-[(2R,5Z)-2-Carboxy-4-methylthiazol-5(2H)-ylidene]ethyl phosphate + Sulfur-carrier protein + 2 H2O (R10247, EC 2.8.1.10). Catalysed by thiazole synthase: thiG (CVAR_1108).
Step 5: 2-[(2R,5Z)-2-Carboxy-4-methylthiazol-5(2H)-ylidene]ethyl phosphate => 2-(2-Carboxy-4-methylthiazol-5-yl)ethyl phosphate. Reaction R09977. No gene is listed for this step.
Step 6: New starting compound: Aminoimidazole ribotide => 4-Amino-2-methyl-5-(phosphooxymethyl)pyrimidine. Aminoimidazole ribotide + S-Adenosyl-L-methionine <=> 4-Amino-2-methyl-5-(phosphooxymethyl)pyrimidine + 5'-Deoxyadenosine + L-Methionine + Formate + CO (R03472, EC 4.1.99.17). Catalysed by phosphomethylpyrimidine synthase: thiC (CVAR_1995).
Step 7: 4-Amino-2-methyl-5-(phosphooxymethyl)pyrimidine => 4-Amino-5-hydroxymethyl-2-methylpyrimidine diphosphate. ATP + 4-Amino-2-methyl-5-(phosphooxymethyl)pyrimidine <=> ADP + 4-Amino-5-hydroxymethyl-2-methylpyrimidine diphosphate (R04509, EC 2.7.4.7). Catalysed by hydroxymethylpyrimidine/phosphomethylpyrimidine kinase: thiD (CVAR_1309).
Step 8: 4-Amino-5-hydroxymethyl-2-methylpyrimidine diphosphate + 2-(2-Carboxy-4-methylthiazol-5-yl)ethyl phosphate => Thiamin monophosphate. 4-Amino-5-hydroxymethyl-2-methylpyrimidine diphosphate + 2-(2-Carboxy-4-methylthiazol-5-yl)ethyl phosphate <=> Thiamin monophosphate + Diphosphate + CO2 (R10712, EC 2.5.1.3). Catalysed by thiamine-phosphate pyrophosphorylase: thiE1 (CVAR_1310), thiE2 (CVAR_3070).
Step 9: Thiamin monophosphate => Thiamin diphosphate. ATP + Thiamin monophosphate <=> ADP + Thiamin diphosphate (R00617, EC 2.7.4.16). Catalysed by thiamine-monophosphate kinase: thiL (CVAR_1744).

NAD biosynthesis, aspartate => quinolinate => NAD (module M00115, partly present)
Step 1: L-Aspartate => Iminoaspartate. Reaction R00481 or R07410 or R07407. No gene is listed for this step.
Step 2: Iminoaspartate => Quinolinate. Quinolinate + 2 H2O + Orthophosphate <=> Iminoaspartate + Glycerone phosphate (R04292, EC 2.5.1.72). Catalysed by quinolinate synthase: nadA (CVAR_1182).
Step 3: Quinolinate => Nicotinate D-ribonucleotide. Nicotinate D-ribonucleotide + Diphosphate + CO2 <=> Quinolinate + 5-Phospho-alpha-D-ribose 1-diphosphate (R03348, EC 2.4.2.19). Catalysed by nicotinate-nucleotide pyrophosphorylase (carboxylating): nadC (CVAR_1183).
Step 4: Nicotinate D-ribonucleotide => Deamino-NAD+. ATP + Nicotinate D-ribonucleotide <=> Diphosphate + Deamino-NAD+ (R03005, EC 2.7.7.18). Catalysed by nicotinate-nucleotide adenylyltransferase: nadD (CVAR_0929).
Step 5: Deamino-NAD+ => NAD+. ATP + Deamino-NAD+ + L-Glutamine + H2O <=> AMP + Diphosphate + NAD+ + L-Glutamate (R00257, EC 6.3.5.1). Catalysed by NAD+ synthase (glutamine-hydrolysing): nadE (CVAR_2527).

Molybdenum cofactor biosynthesis, GTP => molybdenum cofactor (module M00880, partly present)
Step 1: GTP => (8S)-3',8-Cyclo-7,8-dihydroguanosine 5'-triphosphate. GTP + S-Adenosyl-L-methionine + Reduced acceptor <=> (8S)-3',8-Cyclo-7,8-dihydroguanosine 5'-triphosphate + 5'-Deoxyadenosine + L-Methionine + Acceptor (R09394, EC 4.1.99.22). Catalysed by GTP 3',8-cyclase: moaA (CVAR_2358).
Step 2: (8S)-3',8-Cyclo-7,8-dihydroguanosine 5'-triphosphate => Precursor Z. (8S)-3',8-Cyclo-7,8-dihydroguanosine 5'-triphosphate + H2O <=> Precursor Z + Diphosphate (R11372, EC 4.6.1.17). Catalysed by cyclic pyranopterin monophosphate synthase: moaC (CVAR_2350).
Step 3: Precursor Z => Molybdopterin. Precursor Z + 2 Thiocarboxy-[sulfur-carrier protein] <=> Molybdopterin + 2 Sulfur-carrier protein (R09395, EC 2.8.1.12). Catalysed by molybdopterin synthase catalytic subunit: moaE (CVAR_2348).
Step 4: Molybdopterin => Adenylated molybdopterin. Reaction R09726. No gene is listed for this step.
Step 5: Adenylated molybdopterin => Molybdoenzyme molybdenum cofactor. Adenylated molybdopterin + Molybdate <=> Molybdoenzyme molybdenum cofactor + AMP + H2O (R09735, EC 2.10.1.1). Catalysed by molybdopterin molybdotransferase: moeA1 (CVAR_2067), moeA2 (CVAR_2352), moeA3 (CVAR_2355).

C1-unit interconversion, prokaryotes (module M00140, partly present)
Step 1: Tetrahydrofolate => 5,10-Methylenetetrahydrofolate. 5,10-Methylenetetrahydrofolate + Glycine + H2O <=> Tetrahydrofolate + L-Serine (R00945, EC 2.1.2.1). Catalysed by glycine hydroxymethyltransferase: glyA (CVAR_1937).
Step 2: 5,10-Methylenetetrahydrofolate <=> 5,10-Methenyltetrahydrofolate. 5,10-Methylenetetrahydrofolate + NADP+ <=> 5,10-Methenyltetrahydrofolate + NADPH (R01220, EC 1.5.1.5). Catalysed by methylenetetrahydrofolate dehydrogenase (NADP+) / methenyltetrahydrofolate cyclohydrolase: folD (CVAR_2262).
Step 3: 5,10-Methenyltetrahydrofolate <=> 10-Formyltetrahydrofolate. 5,10-Methenyltetrahydrofolate + H2O <=> 10-Formyltetrahydrofolate + H+ (R01655, EC 3.5.4.9). Catalysed by methylenetetrahydrofolate dehydrogenase (NADP+) / methenyltetrahydrofolate cyclohydrolase: folD.
Step 4: 10-Formyltetrahydrofolate => Tetrahydrofolate. Reaction R00943. No gene is listed for this step.

Further reactions
3-Ketoglutaryl-[acp] methyl ester => 3-Hydroxyglutaryl-[acp] methyl ester. 3-Ketoglutaryl-[acp] methyl ester + NADPH + H+ <=> 3-Hydroxyglutaryl-[acp] methyl ester + NADP+ (R10116, EC 1.1.1.100). Catalysed by 3-oxoacyl-[acyl-carrier protein] reductase: CVAR_1233, CVAR_1785, CVAR_2643.
3-Ketopimeloyl-[acp] methyl ester => 3-Hydroxypimeloyl-[acp] methyl ester. 3-Ketopimeloyl-[acp] methyl ester + NADPH + H+ <=> 3-Hydroxypimeloyl-[acp] methyl ester + NADP+ (R10120, EC 1.1.1.100). Catalysed by 3-oxoacyl-[acyl-carrier protein] reductase: CVAR_1233, CVAR_1785, CVAR_2643.
2-Methoxy-6-all-trans-polyprenyl-1,4-benzoquinol => 5-Methoxy-2-methyl-3-(all-trans-polyprenyl)benzene-1,4-diol. S-Adenosyl-L-methionine + 2-Methoxy-6-all-trans-polyprenyl-1,4-benzoquinol <=> S-Adenosyl-L-homocysteine + 5-Methoxy-2-methyl-3-(all-trans-polyprenyl)benzene-1,4-diol (R09737, EC 2.1.1.201). Catalysed by demethylmenaquinone methyltransferase / 2-methoxy-6-polyprenyl-1,4-benzoquinol methylase: ubiE.
Dimethylbenzimidazole => N1-(5-Phospho-alpha-D-ribosyl)-5,6-dimethylbenzimidazole. Nicotinate D-ribonucleotide + Dimethylbenzimidazole <=> Nicotinate + N1-(5-Phospho-alpha-D-ribosyl)-5,6-dimethylbenzimidazole + H+ (R04148, EC 2.4.2.21). Catalysed by nicotinate-nucleotide--dimethylbenzimidazole phosphoribosyltransferase: cobT (CVAR_1126).
N1-(5-Phospho-alpha-D-ribosyl)-5,6-dimethylbenzimidazole => alpha-Ribazole. N1-(5-Phospho-alpha-D-ribosyl)-5,6-dimethylbenzimidazole + H2O <=> alpha-Ribazole + Orthophosphate (R04594, EC 3.1.3.73). Catalysed by alpha-ribazole phosphatase: CVAR_1092.
D-Fructose 6-phosphate => D-Mannose 6-phosphate. D-Mannose 6-phosphate <=> D-Fructose 6-phosphate (R00772, EC 5.3.1.8). Catalysed by mannose-6-phosphate isomerase: manA (CVAR_2177).
D-Mannose 1-phosphate => GDP-mannose. GTP + D-Mannose 1-phosphate <=> Diphosphate + GDP-mannose (R00885, EC 2.7.7.13). Catalysed by mannose-1-phosphate guanylyltransferase: manC (CVAR_2182).
D-Glucose 1-phosphate => UDP-glucose. UTP + D-Glucose 1-phosphate <=> Diphosphate + UDP-glucose (R00289, EC 2.7.7.9). Catalysed by UTP--glucose-1-phosphate uridylyltransferase: CVAR_2068.
UDP-glucose => UDP-glucuronate. UDP-glucose + H2O + 2 NAD+ <=> UDP-glucuronate + 2 NADH + 2 H+ (R00286, EC 1.1.1.22). Catalysed by UDPglucose 6-dehydrogenase: udgA1 (CVAR_0324).
2-Oxo-3-hydroxy-4-phosphobutanoate <=> O-Phospho-4-hydroxy-L-threonine. O-Phospho-4-hydroxy-L-threonine + 2-Oxoglutarate <=> 2-Oxo-3-hydroxy-4-phosphobutanoate + L-Glutamate (R05085, EC 2.6.1.52). Catalysed by phosphoserine aminotransferase: serC (CVAR_0631).
Pyridoxine phosphate => Pyridoxal phosphate. Pyridoxine phosphate + Oxygen <=> Hydrogen peroxide + Pyridoxal phosphate (R00278, EC 1.4.3.5). Catalysed by pyridoxamine 5'-phosphate oxidase: pdxH (CVAR_2654).
Thiamin monophosphate => Thiamine. Thiamin monophosphate + H2O <=> Thiamine + Orthophosphate (R02135, EC 3.1.3.1). Catalysed by alkaline phosphatase: phoA.
3-Aminopropanal => beta-Alanine. 3-Aminopropanal + NAD+ + H2O <=> beta-Alanine + NADH + H+ (R00904, EC 1.2.1.3). Catalysed by aldehyde dehydrogenase (NAD+): CVAR_0341.
8-Amino-7-(carboxyamino)nonanoate => Dethiobiotin. 8-Amino-7-(carboxyamino)nonanoate + ATP <=> Dethiobiotin + ADP + Orthophosphate (R12934, EC 6.3.3.3). Catalysed by dethiobiotin synthetase: CVAR_1290.
D-Ribose 5-phosphate + D-Glyceraldehyde 3-phosphate + L-Glutamine => Pyridoxal phosphate. D-Ribose 5-phosphate + D-Glyceraldehyde 3-phosphate + L-Glutamine <=> Pyridoxal phosphate + L-Glutamate + 3 H2O + Orthophosphate (R10089, EC 4.3.3.6). Catalysed by pyridoxal 5'-phosphate synthase pdxS subunit: pdxS (CVAR_1553); pyridoxal 5'-phosphate synthase pdxT subunit: pdxT (CVAR_1551).
Chorismate => 4-Amino-4-deoxychorismate. Chorismate + L-Glutamine <=> 4-Amino-4-deoxychorismate + L-Glutamate (R01716, EC 2.6.1.85). Catalysed by para-aminobenzoate synthetase component II: pabA (CVAR_0059); para-aminobenzoate synthetase: pabAB (CVAR_0590).
4-Amino-4-deoxychorismate => 4-Aminobenzoate. 4-Amino-4-deoxychorismate <=> 4-Aminobenzoate + Pyruvate (R05553, EC 4.1.3.38). Catalysed by 4-amino-4-deoxychorismate lyase: pabC (CVAR_0574).
Phylloquinone => Phylloquinol. Phylloquinone + NADH + H+ <=> Phylloquinol + NAD+ (R03816, EC 1.6.5.2). Catalysed by NAD(P)H dehydrogenase (quinone): CVAR_0037.
Heme => Heme O. Heme + H2O + trans,trans-Farnesyl diphosphate <=> Heme O + Diphosphate (R07411, EC 2.5.1.141). Catalysed by heme o synthase: ctaB (CVAR_1473).
Heme O => Heme A. Heme O + H2O + 2 Acceptor <=> Heme A + 2 Reduced acceptor (R07412, EC 1.17.99.9). Catalysed by heme a synthase: ctaA (CVAR_1472).
GTP => 7,8-Dihydroneopterin 3'-triphosphate. GTP + H2O <=> 7,8-Dihydroneopterin 3'-triphosphate + Formate (R00424, EC 3.5.4.16). Catalysed by GTP cyclohydrolase IA: folE.
4-Methyl-5-(2-phosphooxyethyl)thiazole + 4-Amino-5-hydroxymethyl-2-methylpyrimidine diphosphate => Thiamin monophosphate. 4-Amino-5-hydroxymethyl-2-methylpyrimidine diphosphate + 4-Methyl-5-(2-phosphooxyethyl)thiazole <=> Diphosphate + Thiamin monophosphate (R03223, EC 2.5.1.3). Catalysed by thiamine-phosphate pyrophosphorylase: thiE1, thiE2.
Menaquinone => Menaquinol. Menaquinone + H+ + NADH <=> Menaquinol + NAD+ (R02964, EC 1.6.5.2). Catalysed by NAD(P)H dehydrogenase (quinone): CVAR_0037.
NAD+ => NADP+. ATP + NAD+ <=> ADP + NADP+ (R00104, EC 2.7.1.23). Catalysed by NAD+ kinase: CVAR_1268.
Dihydrofolate <=> Folate. Dihydrofolate + NAD+ <=> Folate + NADH + H+ (R02235, EC 1.5.1.3). Catalysed by dihydrofolate reductase: folA.
Folate => Tetrahydrofolate. Tetrahydrofolate + 2 NAD+ <=> Folate + 2 NADH + 2 H+ (R00937, EC 1.5.1.3). Catalysed by dihydrofolate reductase: folA.
Tetrahydrofolate <=> THF-L-glutamate. ATP + Tetrahydrofolate + L-Glutamate <=> ADP + Orthophosphate + THF-L-glutamate (R00942, EC 6.3.2.17). Catalysed by dihydrofolate synthase / folylpolyglutamate synthase: CVAR_0913.
Folate => Tetrahydrofolate. Tetrahydrofolate + 2 NADP+ <=> Folate + 2 NADPH + 2 H+ (R00940, EC 1.5.1.3). Catalysed by dihydrofolate reductase: folA.
Dihydrofolate <=> Folate. Dihydrofolate + NADP+ <=> Folate + NADPH + H+ (R02236, EC 1.5.1.3). Catalysed by dihydrofolate reductase: folA.
Thiamine => 5-(2-Hydroxyethyl)-4-methylthiazole + 4-Amino-5-hydroxymethyl-2-methylpyrimidine. Thiamine + H2O <=> 4-Amino-5-hydroxymethyl-2-methylpyrimidine + 5-(2-Hydroxyethyl)-4-methylthiazole + H+ (R02133, EC 3.5.99.2). Catalysed by thiaminase (transcriptional activator TenA): CVAR_2054.
4-Amino-5-hydroxymethyl-2-methylpyrimidine => 4-Amino-2-methyl-5-(phosphooxymethyl)pyrimidine. ATP + 4-Amino-5-hydroxymethyl-2-methylpyrimidine <=> ADP + 4-Amino-2-methyl-5-(phosphooxymethyl)pyrimidine (R03471, EC 2.7.1.49). Catalysed by hydroxymethylpyrimidine/phosphomethylpyrimidine kinase: thiD.
5-(2-Hydroxyethyl)-4-methylthiazole => 4-Methyl-5-(2-phosphooxyethyl)thiazole. ATP + 5-(2-Hydroxyethyl)-4-methylthiazole <=> ADP + 4-Methyl-5-(2-phosphooxyethyl)thiazole (R04448, EC 2.7.1.50). Catalysed by hydroxyethylthiazole kinase: thiM (CVAR_1311).
Enzyme N6-(dihydrolipoyl)lysine <=> Enzyme N6-(lipoyl)lysine. Enzyme N6-(dihydrolipoyl)lysine + NAD+ <=> Enzyme N6-(lipoyl)lysine + NADH + H+ (R07618, EC 1.8.1.4). Catalysed by dihydrolipoyl dehydrogenase: phdD (CVAR_0939), lpd (CVAR_2769).
Pyridoxal <=> Pyridoxal phosphate. ATP + Pyridoxal <=> ADP + Pyridoxal phosphate (R00174, EC 2.7.1.35). Catalysed by pyridoxine kinase: CVAR_1324.
L-Methionine => S-Adenosyl-L-methionine. Orthophosphate + Diphosphate + S-Adenosyl-L-methionine <=> ATP + L-Methionine + H2O (R00177, EC 2.5.1.6). Catalysed by S-adenosylmethionine synthetase: metK (CVAR_1500).
Nicotinamide => Nicotinate. Nicotinamide + H2O <=> Nicotinate + Ammonia (R01268, EC 3.5.1.19). Catalysed by nicotinamidase/pyrazinamidase: CVAR_1936.
Nicotinate => Nicotinate D-ribonucleotide. Nicotinate D-ribonucleotide + Diphosphate + ADP + Orthophosphate <=> Nicotinate + 5-Phospho-alpha-D-ribose 1-diphosphate + ATP + H2O + H+ (R01724, EC 6.3.4.21). Catalysed by nicotinate phosphoribosyltransferase: CVAR_0729.
Pyridoxine <=> Pyridoxine phosphate. ATP + Pyridoxine <=> ADP + Pyridoxine phosphate (R01909, EC 2.7.1.35). Catalysed by pyridoxine kinase: CVAR_1324.
L-Cysteine => [Enzyme]-S-sulfanylcysteine. [Enzyme]-cysteine + L-Cysteine <=> [Enzyme]-S-sulfanylcysteine + L-Alanine (R07460, EC 2.8.1.7). Catalysed by cysteine desulfurase: CVAR_1813.
Octanoic acid => [Lipoyl-carrier protein E2]-N6-octanoyl-L-lysine. ATP + Octanoic acid + Lipoyl-carrier protein E2 <=> [Lipoyl-carrier protein E2]-N6-octanoyl-L-lysine + AMP + Diphosphate (R12429, EC 6.3.1.20). Catalysed by lipoate---protein ligase: CVAR_0780.
7,8-Dihydrobiopterin => Tetrahydrobiopterin. Tetrahydrobiopterin + NADP+ <=> 7,8-Dihydrobiopterin + NADPH + H+ (R11765, EC 1.5.1.3). Catalysed by dihydrofolate reductase: folA.
THF-polyglutamate <=> THF-polyglutamate. ATP + THF-polyglutamate(n) + L-Glutamate <=> ADP + Orthophosphate + THF-polyglutamate(n+1) (R04241, EC 6.3.2.17). Catalysed by dihydrofolate synthase / folylpolyglutamate synthase: CVAR_0913.

Modules complete in this genome
Tetrahydrofolate biosynthesis, GTP => THF (M00126)
Adenine ribonucleotide biosynthesis, IMP => ADP,ATP (M00049)
Pyrimidine ribonucleotide biosynthesis, UMP => UDP/UTP,CDP/CTP (M00052)
Pantothenate biosynthesis, valine/L-aspartate => pantothenate (M00119)
Coenzyme A biosynthesis, pantothenate => CoA (M00120)
Biotin biosynthesis, pimeloyl-ACP/CoA => biotin (M00123)
Siroheme biosynthesis, glutamyl-tRNA => siroheme (M00846)
Lipoic acid biosynthesis, plants and bacteria, octanoyl-ACP => dihydrolipoyl-E2/H (M00881)
Heme biosynthesis, bacteria, glutamyl-tRNA => coproporphyrin III => heme (M00926)
Pyridoxal phosphate biosynthesis, R5P + glyceraldehyde-3P + glutamine => pyridoxal-P (M00916)
